1354.41 (emmamglass/Bacterial_Pathogens_GENRE_Database): Arginine and proline metabolism
Organism: Enterococcus hirae
19 reactions and 26 genes.
The model file names no subsystems; reactions are grouped by the subsystem or pathway that their identifiers have in BiGG, VMH, KEGG or MetaCyc, so a group may be only a fragment of its pathway.
The model names genes by KEGG entries, such as ehr:EHR_10220. These are probably homologs, not this organism's own genes.

1. ARGININE-DEIMINASE-RXN (rxn33448_c), EC 3.5.3.6
   H2O + L-Arginine -> Citrulline + NH3  (cytosol)
   Genes: ehr:EHR_10220

2. 4-(Glutamylamino)butanoate amidohydrolase (rxn05128_c), EC 3.5.1.94
   gamma-Glutamyl-GABA + H2O <-> GABA + L-Glutamate  (cytosol)
   Genes: pam:PANA_2463

3. Amino-Acid N-Acetyltransferase (rxn33610_c), EC 2.3.1.1
   Acetyl-CoA + L-Glutamate -> N-Acetyl-L-glutamate + CoA + H+  (cytosol)
   Genes: ade:Adeh_1022 or led:BBK82_41050 or vcy:IX92_17125

4. L-erythro-4-Hydroxyglutamate:2-oxoglutarate aminotransferase (rxn32253_c), EC 2.6.1.1, 2.6.1.23
   (2S,4R)-2-amino-4-hydroxypentanedioate + 2-Oxoglutarate <-> (2R)-2-hydroxy-4-oxopentanedioate + L-Glutamate  (cytosol)
   Genes: nid:NPIRD3C_1728

5. ATP-L-glutamate 5-phosphotransferase (rxn38123_c), EC 2.7.2.11
   ATP + L-Glutamate <-> L-Glutamyl 5-phosphate + ADP  (cytosol)
   Genes: ehr:EHR_05455

6. Glutamate-5-Semialdehyde Dehydrogenase, Glyoxysome (rxn34567_c), EC 1.2.1.41
   NADPH + H+ + L-Glutamyl 5-phosphate -> L-Glutamate5-semialdehyde + NADP + Phosphate  (cytosol)
   Genes: ehr:EHR_05450

7. 5-Aminopentanoate:lipoate oxidoreductase (cyclizing) (rxn15368_c), EC 1.21.4.1
   (R)-Lipoic acid + 5-Aminopentanoate <-> D-Proline + Dihydrolipoate  (cytosol)
   Genes: ehr:EHR_11635 or toc:Toce_1679 or got:AXE85_08105 or eav:EH197_04395

8. Carbamoyl-phosphate:L-ornithine carbamoyltransferase (rxn28051_c), EC 2.1.3.3
   Ornithine + Carbamoylphosphate -> Phosphate + H+ + Citrulline  (cytosol)
   Genes: rgn:RGna_12855 or kcr:Kcr_0501 or ehr:EHR_10225

9. 4-Guanidinobutanamide amidohydrolase (rxn38142_c), EC 3.5.1.4
   4-Guanidinobutanamide + H2O -> 4-Guanidinobutanoate + NH3  (cytosol)
   Genes: lagg:B0E33_10030 or ehr:EHR_11765

10. L-Ornithine Ammonia-Lyase (Cyclizing; L-Proline-Forming) (rxn00471_c), EC 4.3.1.12
   Ornithine -> L-Proline + NH3  (cytosol)
   Genes: car:cauri_1343 or ehr:EHR_08120

11. Proline Racemase (rxn00933_c), EC 5.1.1.4
   L-Proline -> D-Proline  (cytosol)
   Genes: ehr:EHR_11665

12. 1-pyrroline-5-carboxylate reductase (rxn38909_c), EC 1.5.1.2
   NADP + L-Proline <-> 1-Pyrroline-5-carboxylate + NADPH + 2 H+  (cytosol)
   Genes: ehr:EHR_05585 or fpla:A4U99_07255

13. 1-pyrroline-5-carboxylate reductase (rxn38910_c), EC 1.5.1.2
   NAD + L-Proline <-> NADH + 2 H+ + 1-Pyrroline-5-carboxylate  (cytosol)
   Genes: ehr:EHR_05585 or fpla:A4U99_07255

14. Urea-1-carboxylate amidohydrolase (rxn00002_c), EC 3.5.1.54
   Allophanate + H2O + 3 H+ -> 2 CO2 + 2 NH3  (cytosol)
   Genes: ndp:E2C04_14660

15. HPROa (rxn30397_c), EC 1.5.1.2
   trans-4-Hydroxy-L-proline + NAD <-> 3-Hydroxy-L-1-pyrroline-5-carboxylate + NADH + 2 H+  (cytosol)
   Genes: ehr:EHR_05585 or fpla:A4U99_07255

16. L-hydroxyproline dehydrogenase (NADP) (rxn30398_c), EC 1.5.1.2
   NADP + trans-4-Hydroxy-L-proline <-> NADPH + 2 H+ + 3-Hydroxy-L-1-pyrroline-5-carboxylate  (cytosol)
   Genes: ehr:EHR_05585 or fpla:A4U99_07255

17. Acetyl-Coa:Putrescine N-Acetyltransferase (rxn00855_c), EC 2.3.1.57
   Putrescine + Acetyl-CoA -> N-Acetylputrescine + CoA + H+  (cytosol)
   Genes: bht:DIC78_07190

18. Creatinine amidohydrolase (rxn01374_c), EC 3.5.2.10
   Creatinine + H2O <-> Creatine  (cytosol)
   Genes: crs:FQB35_12790

19. AGMATINE-DEIMINASE-RXN (rxn30602_c), EC 3.5.3.12
   Agmatine + H2O -> N-Carbamoylputrescine + NH3  (cytosol)
   Genes: ehr:EHR_01655